Cardiolipin Biosynthesis CL(i-13:0/i-24:0/i-21:0/a-21:0) (SMP0060780, PW061730)

Organism: Homo sapiens
Category: Disease

Reactions and transport
1. NADH + Dihydroxyacetone phosphate + Hydrogen Ion => NAD + Glycerol 3-phosphate; catalysed by Glycerol-3-phosphate dehydrogenase [NAD(+)], cytoplasmic (GPD1)
2. Isotridecanoyl-CoA + Glycerol 3-phosphate => Coenzyme A + LPA(i-13:0/0:0); catalysed by Glycerol-3-phosphate acyltransferase 1, mitochondrial (GPAM)
3. Isotetracosanoyl-CoA + LPA(i-13:0/0:0) => Coenzyme A + PA(i-13:0/i-24:0); catalysed by 1-acyl-sn-glycerol-3-phosphate acyltransferase epsilon (AGPAT5)
4. Cytidine triphosphate + PA(i-13:0/i-24:0) => CDP-DG(i-13:0/i-24:0) + Pyrophosphate; catalysed by Phosphatidate cytidylyltransferase 2 (CDS2); EC 2.7.7.41
5. CDP-DG(i-13:0/i-24:0) + Glycerol 3-phosphate => Cytidine monophosphate + PGP(i-13:0/i-24:0); catalysed by CDP-diacylglycerol--glycerol-3-phosphate 3-phosphatidyltransferase, mitochondrial (PGS1); EC 2.7.8.5
6. Water + PGP(i-13:0/i-24:0) => PG(i-13:0/i-24:0) + Phosphate; catalysed by Phosphatidylglycerophosphatase and protein-tyrosine phosphatase 1 (PTPMT1)
7. CDP-DG(i-21:0/a-21:0) + PG(i-13:0/i-24:0) => Cytidine monophosphate + CL(i-13:0/i-24:0/i-21:0/a-21:0); catalysed by Cardiolipin synthase (CRLS1)

Linked pathways
Glycolysis via Dihydroxyacetone phosphate

Proteins
Phosphatidate cytidylyltransferase 2 (CDS2, O95674); Cardiolipin synthase (CRLS1, Q9UJA2); CDP-diacylglycerol--glycerol-3-phosphate 3-phosphatidyltransferase, mitochondrial (PGS1, Q32NB8); Glycerol-3-phosphate acyltransferase 1, mitochondrial (GPAM, Q9HCL2); Glycerol-3-phosphate dehydrogenase [NAD(+)], cytoplasmic (GPD1, P21695); Phosphatidylglycerophosphatase and protein-tyrosine phosphatase 1 (PTPMT1, Q8WUK0); 1-acyl-sn-glycerol-3-phosphate acyltransferase epsilon (AGPAT5, Q9NUQ2)

Metabolites
CDP-DG(i-13:0/i-24:0); CDP-DG(i-21:0/a-21:0); CL(i-13:0/i-24:0/i-21:0/a-21:0); Coenzyme A; Cytidine monophosphate; Cytidine triphosphate; Dihydroxyacetone phosphate; Glycerol 3-phosphate; Hydrogen Ion; Isotetracosanoyl-CoA; Isotridecanoyl-CoA; LPA(i-13:0/0:0); NAD; NADH; PA(i-13:0/i-24:0); PG(i-13:0/i-24:0); PGP(i-13:0/i-24:0); Phosphate; Pyrophosphate; Water

Description
Cardiolipin (CL) is an important component of the inner mitochondrial membrane where it constitutes about 20% of the total lipid composition. It is essential for the optimal function of numerous enzymes that are involved in mitochondrial energy metabolism. (Wikipedia) Cardiolipin biosynthesis occurs mainly in the mitochondria, but there also exists an alternative synthesis route for CDP-diacylglycerol that takes place in the endoplasmic reticulum. This second route may supplement this pathway. All membrane-localized enzymes are coloured dark green in the image. First, dihydroxyacetone phosphate (or glycerone phosphate) from glycolysis is used by the cytosolic enzyme glycerol-3-phosphate dehydrogenase [NAD(+)] to synthesize sn-glycerol 3-phosphate. Second, the mitochondrial outer membrane enzyme glycerol-3-phosphate acyltransferase esterifies an acyl-group to the sn-1 position of sn-glycerol 3-phosphate to form 1-acyl-sn-glycerol 3-phosphate (lysophosphatidic acid or LPA). Third, the enzyme 1-acyl-sn-glycerol-3-phosphate acyltransferase converts LPA into phosphatidic acid (PA or 1,2-diacyl-sn-glycerol 3-phosphate) by esterifying an acyl-group to the sn-2 position of the glycerol backbone. PA is then transferred to the inner mitochondrial membrane to continue cardiolipin synthesis. Fourth, magnesium-dependent phosphatidate cytidylyltransferase catalyzes the conversion of PA into CDP-diacylglycerol. Fifth, CDP-diacylglycerol--glycerol-3-phosphate 3-phosphatidyltransferase synthesizes phosphatidylglycerophosphate (PGP). Sixth, phosphatidylglycerophosphatase and protein-tyrosine phosphatase dephosphorylates PGP to form phosphatidylglycerol (PG). Last, cardiolipin synthase catalyzes the synthesis of cardiolipin by transferring a phosphatidyl group from a second CDP-diacylglycerol to PG. It requires a divalent metal cation cofactor. Newly synthesized cardiolipins undergo remodeling, a process carried out by the enzyme tafazzin. A mutated tafazzin gene disrupts this post-synthetic remodeling and causes Barth syndrome (BTHS), an X-linked human disease (PMID: 16973164). BTHS patients seem to lack acyl specificity and consequently, many potential cardiolipin species can exist (PMID: 16226238).

References
PMID 16678169, PMID 21173190, PMID 22409430, PMID 18238778, PMID 16460752, PMID 24549054, PMID 7772607, PMID 14702039, PMID 17974005